Cardiolipin Biosynthesis CL(i-13:0/a-17:0/i-19:0/i-13:0) (SMP0056151, PW057069)

Organism: Homo sapiens
Category: Disease

Summary
Cardiolipin (CL) is an important component of the inner mitochondrial membrane where it constitutes about 20% of the total lipid composition. It is essential for the optimal function of numerous enzymes that are involved in mitochondrial energy metabolism. (Wikipedia) Cardiolipin biosynthesis occurs mainly in the mitochondria, but there also exists an alternative synthesis route for CDP-diacylglycerol that takes place in the endoplasmic reticulum. This second route may supplement this pathway. All membrane-localized enzymes are coloured dark green in the image. First, dihydroxyacetone phosphate (or glycerone phosphate) from glycolysis is used by the cytosolic enzyme glycerol-3-phosphate dehydrogenase [NAD(+)] to synthesize sn-glycerol 3-phosphate. Second, the mitochondrial outer membrane enzyme glycerol-3-phosphate acyltransferase esterifies an acyl-group to the sn-1 position of sn-glycerol 3-phosphate to form 1-acyl-sn-glycerol 3-phosphate (lysophosphatidic acid or LPA). Third, the enzyme 1-acyl-sn-glycerol-3-phosphate acyltransferase converts LPA into phosphatidic acid (PA or 1,2-diacyl-sn-glycerol 3-phosphate) by esterifying an acyl-group to the sn-2 position of the glycerol backbone. PA is then transferred to the inner mitochondrial membrane to continue cardiolipin synthesis. Fourth, magnesium-dependent phosphatidate cytidylyltransferase catalyzes the conversion of PA into CDP-diacylglycerol. Fifth, CDP-diacylglycerol--glycerol-3-phosphate 3-phosphatidyltransferase synthesizes phosphatidylglycerophosphate (PGP). Sixth, phosphatidylglycerophosphatase and protein-tyrosine phosphatase dephosphorylates PGP to form phosphatidylglycerol (PG). Last, cardiolipin synthase catalyzes the synthesis of cardiolipin by transferring a phosphatidyl group from a second CDP-diacylglycerol to PG. It requires a divalent metal cation cofactor. Newly synthesized cardiolipins undergo remodeling, a process carried out by the enzyme tafazzin. A mutated tafazzin gene disrupts this post-synthetic remodeling and causes Barth syndrome (BTHS), an X-linked human disease (PMID: 16973164). BTHS patients seem to lack acyl specificity and consequently, many potential cardiolipin species can exist (PMID: 16226238).

Reactions
1. NADH + Dihydroxyacetone phosphate + Hydrogen Ion => NAD + Glycerol 3-phosphate; enzyme: Glycerol-3-phosphate dehydrogenase [NAD(+)], cytoplasmic (GPD1)
2. Isotridecanoyl-CoA + Glycerol 3-phosphate => Coenzyme A + LPA(i-13:0/0:0); enzyme: Glycerol-3-phosphate acyltransferase 1, mitochondrial (GPAM)
3. Anteisoheptadecanoyl-CoA + LPA(i-13:0/0:0) => Coenzyme A + PA(i-13:0/a-17:0); enzyme: 1-acyl-sn-glycerol-3-phosphate acyltransferase epsilon (AGPAT5)
4. Cytidine triphosphate + PA(i-13:0/a-17:0) => CDP-DG(i-13:0/a-17:0) + Pyrophosphate; enzyme: Phosphatidate cytidylyltransferase 2 (CDS2); EC 2.7.7.41
5. CDP-DG(i-13:0/a-17:0) + Glycerol 3-phosphate => Cytidine monophosphate + PGP(i-13:0/a-17:0); enzyme: CDP-diacylglycerol--glycerol-3-phosphate 3-phosphatidyltransferase, mitochondrial (PGS1); EC 2.7.8.5
6. Water + PGP(i-13:0/a-17:0) => PG(i-13:0/a-17:0) + Phosphate; enzyme: Phosphatidylglycerophosphatase and protein-tyrosine phosphatase 1 (PTPMT1)
7. CDP-DG(i-19:0/i-13:0) + PG(i-13:0/a-17:0) => Cytidine monophosphate + CL(i-13:0/a-17:0/i-19:0/i-13:0); enzyme: Cardiolipin synthase (CRLS1)

Linked pathways
Glycolysis via Dihydroxyacetone phosphate

Proteins
Phosphatidate cytidylyltransferase 2 (CDS2, O95674); Cardiolipin synthase (CRLS1, Q9UJA2); CDP-diacylglycerol--glycerol-3-phosphate 3-phosphatidyltransferase, mitochondrial (PGS1, Q32NB8); Glycerol-3-phosphate acyltransferase 1, mitochondrial (GPAM, Q9HCL2); Glycerol-3-phosphate dehydrogenase [NAD(+)], cytoplasmic (GPD1, P21695); Phosphatidylglycerophosphatase and protein-tyrosine phosphatase 1 (PTPMT1, Q8WUK0); 1-acyl-sn-glycerol-3-phosphate acyltransferase epsilon (AGPAT5, Q9NUQ2)

Metabolites
Anteisoheptadecanoyl-CoA; CDP-DG(i-13:0/a-17:0); CDP-DG(i-19:0/i-13:0); CL(i-13:0/a-17:0/i-19:0/i-13:0); Coenzyme A; Cytidine monophosphate; Cytidine triphosphate; Dihydroxyacetone phosphate; Glycerol 3-phosphate; Hydrogen Ion; Isotridecanoyl-CoA; LPA(i-13:0/0:0); NAD; NADH; PA(i-13:0/a-17:0); PG(i-13:0/a-17:0); PGP(i-13:0/a-17:0); Phosphate; Pyrophosphate; Water

References
PMID 16678169, PMID 21173190, PMID 22409430, PMID 18238778, PMID 16460752, PMID 24549054, PMID 7772607, PMID 14702039, PMID 17974005